LPlantarum (Anna-cell/mimeco): rosmarinic acid biosynthesis II
Organism: an organism or community that the file does not name
4 reactions and 2 genes.

reaction | equation | compartment | EC | gene rule | PMID
rxn00997_c0: Phenyllactate:NAD+ oxidoreductase | NAD + PLCT <=> H+ + NADH + Phenylpyruvate | cytosol | 1.1.1.110, 1.1.1.222 | WP_003640741.1 or WP_003641121.1 | -
rxn00998_c0: Phenyllactate:NADP+ oxidoreductase | NADP + PLCT <=> H+ + NADPH + Phenylpyruvate | cytosol | 1.1.1.110, 1.1.1.222 | WP_003640741.1 or WP_003641121.1 | -
rxn02392_c0: 4-hydroxyphenyllactate:NAD+ oxidoreductase | NAD + HPL <=> H+ + NADH + p-hydroxyphenylpyruvate | cytosol | 1.1.1.110, 1.1.1.222 | WP_003640741.1 or WP_003641121.1 | -
rxn02394_c0: 4-Hydroxyphenyllactate:NADP+ oxidoreductase | NADP + HPL <=> H+ + NADPH + p-hydroxyphenylpyruvate | cytosol | 1.1.1.110, 1.1.1.222 | WP_003640741.1 or WP_003641121.1 | -